One subsystem of 43771.9 (emmamglass/Bacterial_Pathogens_GENRE_Database), a genome-scale metabolic model of Corynebacterium urealyticum: 27 reactions and 30 genes.
The model file names no subsystems; reactions are grouped by the subsystem or pathway that their identifiers have in BiGG, VMH, KEGG or MetaCyc, so a group may be only a fragment of its pathway.
Identifiers like bhk:B4U37_21225 are KEGG genes, often of other species, which seem to stand in for this genome's matching genes.

reaction | equation | compartment | EC | gene rule | PMID
D-Glycerate Dehydrogenase | NADP + Glycerate ⇌ NADPH + Hydroxypyruvate + H+ | cytosol | 1.1.1.79, 1.1.1.81 | bhk:B4U37_21225 | -
D-Glycerate Dehydrogenase | NAD + Glycerate ⇌ NADH + H+ + Hydroxypyruvate | cytosol | 1.1.1.26, 1.1.1.29, 1.1.1.81 | bhk:B4U37_21225 or hpel:HZS54_15730 | -
Serine--Glyoxylate Aminotransferase | Glyoxalate + L-Serine ⇌ Glycine + Hydroxypyruvate | cytosol | 2.6.1.45 | melm:C7H73_00375 | -
Glycine-Cleavage Complex (Lipoylprotein), Mitochondrial | Lipoylprotein + Glycine + H+ ⇌ CO2 + S-Aminomethyldihydrolipoylprotein | cytosol | 1.4.4.2 | cur:cu1794 | -
S-Aminomethyldihydrolipoylprotein:(6S)-Tetrahydrofolate Aminomethyltransferase (Ammonia-Forming) | S-Aminomethyldihydrolipoylprotein + Tetrahydrofolate ⇌ Dihydrolipolprotein + NH3 + 5-10-Methylenetetrahydrofolate | cytosol | 2.1.2.10 | nde:NIDE1059 or cur:cu1793 | -
5,10-Methylenetetrahydrofolate:glycine hydroxymethyltransferase | L-Serine + Tetrahydrofolate ⇌ H2O + Glycine + 5-10-Methylenetetrahydrofolate | cytosol | 2.1.2.1 | cur:cu0604 | -
Glycine Transaminase | L-Glutamate + Glyoxalate ⇌ 2-Oxoglutarate + Glycine | cytosol | 2.6.1.4, 2.6.1.44 | melm:C7H73_00375 | -
3Php Transaminase | phosphoserine + 2-Oxoglutarate ⇌ L-Glutamate + 3-Phosphonooxypyruvate | cytosol | 2.6.1.52 | cur:cu1558 | -
Phosphoglycerate Dehydrogenase | 3-Phosphoglycerate + NAD ⇌ 3-Phosphonooxypyruvate + NADH + H+ | cytosol | 1.1.1.95 | cur:cu0759 | -
dihydrolipoylprotein:NAD+ oxidoreductase | NAD + Dihydrolipolprotein ⇌ NADH + H+ + Lipoylprotein | cytosol | 1.8.1.4 | kos:KORDIASMS9_03088 or mac:MA_1652 or cur:cu1841 | -
Serine--Pyruvate Aminotransferase | Pyruvate + L-Serine ⇌ L-Alanine + Hydroxypyruvate | cytosol | 2.6.1.51 | melm:C7H73_00375 | -
Choline:(acceptor) 1-oxidoreductase | Choline + A ⇌ Betaine aldehyde + AH2 | cytosol | 1.1.99.1 | cur:cu0804 or reh:H16_A3737 | -
Betaine-Aldehyde Dehydrogenase | H2O + NAD + Betaine aldehyde ⇌ BET + NADH + 2 H+ | cytosol | 1.2.1.8 | cur:cu0806 | -
P-Cumic Alcohol:Nadp+ Oxidoreductase | H2O + NADP + Betaine aldehyde ⇌ NADPH + 2 H+ + BET | cytosol | 1.2.1.8 | cur:cu0806 | -
ATP:L-homoserine O-phosphotransferase | L-Homoserine + ATP → O-Phospho-L-homoserine + ADP + H+ | cytosol | 2.7.1.39 | cur:cu0695 | -
O-Phospho-L-homoserine phospho-lyase (adding water) | H2O + O-Phospho-L-homoserine → Phosphate + L-Threonine | cytosol | 4.2.3.1, 4.2.99.2 | cur:cu1285 | -
L-serine dehydratase | L-Threonine → 2-Oxobutyrate + NH3 | cytosol | 4.3.1.19 | cur:cu0732 or mtem:GCE86_30410 | -
Creatine amidinohydrolase | Creatine + H2O → Sarcosine + Urea | cytosol | 3.5.3.3 | rsq:Rsph17025_2498 or mamo:A6B35_32655 | -
Homoserine Dehydrogenase | NAD + L-Homoserine ⇌ L-Aspartate4-semialdehyde + NADH + H+ | cytosol | 1.1.1.3 | cur:cu0694 | -
Homoserine Dehydrogenase | NADP + L-Homoserine ⇌ NADPH + H+ + L-Aspartate4-semialdehyde | cytosol | 1.1.1.3 | cur:cu0694 | -
Aspartate-Semialdehyde Dehydrogenase | 4-Phospho-L-aspartate + NADPH + H+ ⇌ NADP + Phosphate + L-Aspartate4-semialdehyde | cytosol | 1.2.1.11 | cur:cu1889 | -
L-O-Phosphoserine phosphohydrolase | H2O + phosphoserine → Phosphate + L-Serine | cytosol | 3.1.3.3 | cur:cu1477 or apo:Arcpr_1465 | -
L-Serine Ammonia-Lyase | L-Serine → Pyruvate + NH3 | cytosol | 4.2.1.13, 4.3.1.17, 4.3.1.19 | cur:cu0732 or mtem:GCE86_30410 | -
Tryptophan Synthase | L-Serine + Indoleglycerol phosphate ⇌ H2O + L-Tryptophan + Glyceraldehyde3-phosphate | cytosol | 4.2.1.20 | cur:cu1163 or cur:cu1164 | -
R09800 | Ectoine + H2O ⇌ (2S)-2-acetamido-4-aminobutanoate | cytosol | 3.5.4.44 | htq:FRZ44_08400 | -
D-Serine Ammonia-Lyase | D-Serine → NH3 + Pyruvate | cytosol | 4.3.1.18 | cur:cu1755 | -
Aspartate Kinase | ATP + L-Aspartate ⇌ ADP + 4-Phospho-L-aspartate | cytosol | 2.7.2.4 | cur:cu1890 | -

Genes: bhk:B4U37_21225, hpel:HZS54_15730, cur:cu0804, reh:H16_A3737, cur:cu0759, cur:cu0732, mtem:GCE86_30410, cur:cu1558, cur:cu0695, cur:cu1285, rsq:Rsph17025_2498, mamo:A6B35_32655, cur:cu0694, cur:cu1889, nde:NIDE1059, cur:cu1793, cur:cu1794, cur:cu1477, apo:Arcpr_1465, htq:FRZ44_08400, cur:cu1755, cur:cu1890, cur:cu0604, cur:cu0806, kos:KORDIASMS9_03088, mac:MA_1652, cur:cu1841, cur:cu1163, cur:cu1164, melm:C7H73_00375

Subsystem: Glycine, serine and threonine metabolism